Pathway: Metabolic pathways - Thalassotalea psychrophila (part 3 of 8)
KEGG pathway tpsy01100
Organism: Thalassotalea psychrophila (Prokaryotes > Bacteria > other Gammaproteobacteria > Thalassotalea)
Genes are placed on KEGG's reference pathway by orthology. The organism may not use every step.
Only part of this genome's gene assignments is listed here.

UDP-MurNAc biosynthesis, Fru-6P => UDP-MurNAc (module M00995, complete in this genome)
(5) UDP-N-acetyl-alpha-D-glucosamine <=> UDP-N-acetyl-3-(1-carboxyvinyl)-D-glucosamine. Phosphoenolpyruvate + UDP-N-acetyl-alpha-D-glucosamine <=> UDP-N-acetyl-3-(1-carboxyvinyl)-D-glucosamine + Orthophosphate (R00660, EC 2.5.1.7). Catalysed by UDP-N-acetylglucosamine 1-carboxyvinyltransferase: murA (RGQ13_02880).
(6) UDP-N-acetyl-3-(1-carboxyvinyl)-D-glucosamine <=> UDP-N-acetylmuramate. UDP-N-acetylmuramate + NAD+ <=> UDP-N-acetyl-3-(1-carboxyvinyl)-D-glucosamine + NADH + H+ (R03191, EC 1.3.1.98). Catalysed by UDP-N-acetylmuramate dehydrogenase: murB (RGQ13_17545). Alternatively: UDP-N-acetylmuramate + NADP+ <=> UDP-N-acetyl-3-(1-carboxyvinyl)-D-glucosamine + NADPH + H+ (R03192, EC 1.3.1.98). Catalysed by UDP-N-acetylmuramate dehydrogenase: murB.

Tryptophan biosynthesis, chorismate => tryptophan (module M00023, complete in this genome)
(1) Chorismate <=> Anthranilate. Chorismate + Ammonia <=> Anthranilate + Pyruvate + H2O (R00985, EC 4.1.3.27). Catalysed by anthranilate synthase component I: RGQ13_13390; anthranilate synthase component II: RGQ13_13395. Alternatively: Chorismate + L-Glutamine <=> Anthranilate + Pyruvate + L-Glutamate (R00986, EC 4.1.3.27). Catalysed by anthranilate synthase component I: RGQ13_13390; anthranilate synthase component II: RGQ13_13395.
(2) Anthranilate <=> N-(5-Phospho-D-ribosyl)anthranilate. N-(5-Phospho-D-ribosyl)anthranilate + Diphosphate <=> Anthranilate + 5-Phospho-alpha-D-ribose 1-diphosphate (R01073, EC 2.4.2.18). Catalysed by anthranilate phosphoribosyltransferase: trpD (RGQ13_13400).
(3) N-(5-Phospho-D-ribosyl)anthranilate <=> 1-(2-Carboxyphenylamino)-1-deoxy-D-ribulose 5-phosphate (R03509, EC 5.3.1.24). Catalysed by indole-3-glycerol phosphate synthase / phosphoribosylanthranilate isomerase: trpCF (RGQ13_13405).
(4) 1-(2-Carboxyphenylamino)-1-deoxy-D-ribulose 5-phosphate <=> Indoleglycerol phosphate. 1-(2-Carboxyphenylamino)-1-deoxy-D-ribulose 5-phosphate <=> Indoleglycerol phosphate + CO2 + H2O (R03508, EC 4.1.1.48). Catalysed by indole-3-glycerol phosphate synthase / phosphoribosylanthranilate isomerase: trpCF.
(5) Indoleglycerol phosphate <=> L-Tryptophan. L-Serine + Indoleglycerol phosphate <=> L-Tryptophan + D-Glyceraldehyde 3-phosphate + H2O (R02722, EC 4.2.1.20). Catalysed by tryptophan synthase alpha chain: trpA (RGQ13_13415); tryptophan synthase beta chain: trpB (RGQ13_13410).

Denitrification, nitrate => nitrogen (module M00529, complete in this genome)
(1) Nitrate <=> Nitrite. Nitrite + Acceptor + H2O <=> Nitrate + Reduced acceptor (R00798, EC 1.7.99.-). Catalysed by nitrate reductase (cytochrome): napA (RGQ13_15470).
Alternative to step 1: Nitrate <=> Nitrite. 2 Ferrocytochrome + Nitrate <=> 2 Ferricytochrome + Nitrite + H2O (R03071, EC 1.9.6.1). Catalysed by nitrate reductase (cytochrome): napA.
(2) Nitrite <=> Nitric oxide. Nitric oxide + H2O + Ferricytochrome c <=> Nitrite + Ferrocytochrome c + H+ (R00783, EC 1.7.2.1). Catalysed by nitrite reductase (NO-forming) / hydroxylamine reductase: RGQ13_01220. Alternatively: Nitric oxide + H2O + Oxidized azurin <=> Nitrite + Reduced azurin + H+ (R00785, EC 1.7.2.1). Catalysed by nitrite reductase (NO-forming) / hydroxylamine reductase: RGQ13_01220.
(3) Nitric oxide <=> Nitrous oxide. 2 Nitric oxide + 2 Ferrocytochrome c + 2 H+ <=> Nitrous oxide + 2 Ferricytochrome c + H2O (R00294, EC 1.7.2.5). Catalysed by nitric oxide reductase subunit B: RGQ13_01200.
(4) Nitrous oxide <=> Nitrogen. Nitrogen + 2 Ferricytochrome c + H2O <=> Nitrous oxide + 2 Ferrocytochrome c + 2 H+ (R02804, EC 1.7.2.4). Catalysed by nitrous-oxide reductase: nosZ (RGQ13_17010).

Pyrimidine deoxyribonucleotide biosynthesis, UDP => dTTP (module M00938, complete in this genome)
(1) UDP <=> dUDP. Reaction R02018 (nrdA, nrdB), as in step 7 of module M00053.
(2) dUDP <=> dUTP. Reaction R02331 (ndk), as in step 8 of module M00053.
(3) dUTP <=> dUMP. dUTP + H2O <=> dUMP + Diphosphate (R02100, EC 3.6.1.23). Catalysed by dUTP diphosphatase: dut (RGQ13_17655).
(4) dUMP <=> dTMP. dUMP + 5,10-Methylenetetrahydrofolate <=> Dihydrofolate + dTMP (R02101, EC 2.1.1.45). Catalysed by thymidylate synthase: RGQ13_04900.
(5) dTMP <=> dTDP. ATP + dTMP <=> ADP + dTDP (R02094, EC 2.7.4.9). Catalysed by dTMP kinase: tmk (RGQ13_11945).
(6) dTDP <=> dTTP. ATP + dTDP <=> ADP + dTTP (R02093, EC 2.7.4.6). Catalysed by nucleoside-diphosphate kinase: ndk.

Adenine ribonucleotide degradation, AMP => Urate (module M00958, complete in this genome)
(1) AMP <=> IMP. Reaction R00181.
(2) IMP <=> Inosine. IMP + H2O <=> Inosine + Orthophosphate (R01126, EC 3.1.3.5, 3.1.3.-). Catalysed by 5'/3'-nucleotidase: surE (RGQ13_15185); GMP/IMP 5'-nucleotidase: yrfG (RGQ13_17630).
(3) From the substrate of step 1: AMP <=> Adenosine. AMP + H2O <=> Adenosine + Orthophosphate (R00183, EC 3.1.3.5). Catalysed by 5'/3'-nucleotidase: surE.
(4) Adenosine <=> Inosine. Adenosine + H2O <=> Inosine + Ammonia (R01560, EC 3.5.4.4). Catalysed by adenosine deaminase: add (RGQ13_10790); purine-nucleoside/S-methyl-5'-thioadenosine phosphorylase / adenosine deaminase: pgeF (RGQ13_05010).
(5) Inosine <=> Hypoxanthine. Inosine + Orthophosphate <=> Hypoxanthine + alpha-D-Ribose 1-phosphate (R01863, EC 2.4.2.1). Catalysed by purine-nucleoside phosphorylase: deoD (RGQ13_10795); purine-nucleoside/S-methyl-5'-thioadenosine phosphorylase / adenosine deaminase: pgeF.
(6) Hypoxanthine <=> Xanthine. Hypoxanthine + NAD+ + H2O <=> Xanthine + NADH + H+ (R01768, EC 1.17.1.4). Catalysed by xanthine dehydrogenase small subunit: xdhA (RGQ13_01500); xanthine dehydrogenase large subunit: xdhB (RGQ13_01505).
(7) Xanthine <=> Urate. Xanthine + NAD+ + H2O <=> Urate + NADH + H+ (R02103, EC 1.17.1.4). Catalysed by xanthine dehydrogenase small subunit: xdhA; xanthine dehydrogenase large subunit: xdhB.

Ornithine biosynthesis, glutamate => ornithine (module M00028, complete in this genome)
(1) L-Glutamate <=> N-Acetyl-L-glutamate. Acetyl-CoA + L-Glutamate <=> CoA + N-Acetyl-L-glutamate (R00259, EC 2.3.1.1). Catalysed by argininosuccinate lyase / amino-acid N-acetyltransferase: argH (RGQ13_18545).
(2) N-Acetyl-L-glutamate <=> N-Acetyl-L-glutamate 5-phosphate. ATP + N-Acetyl-L-glutamate <=> ADP + N-Acetyl-L-glutamate 5-phosphate (R02649, EC 2.7.2.8). Catalysed by acetylglutamate kinase: argB (RGQ13_18560).
(3) N-Acetyl-L-glutamate 5-phosphate <=> N-Acetyl-L-glutamate 5-semialdehyde. N-Acetyl-L-glutamate 5-semialdehyde + Orthophosphate + NADP+ <=> N-Acetyl-L-glutamate 5-phosphate + NADPH + H+ (R03443, EC 1.2.1.38). Catalysed by N-acetyl-gamma-glutamyl-phosphate reductase: argC (RGQ13_18565).
(4) N-Acetyl-L-glutamate 5-semialdehyde <=> N-Acetylornithine. N-Acetylornithine + 2-Oxoglutarate <=> N-Acetyl-L-glutamate 5-semialdehyde + L-Glutamate (R02283, EC 2.6.1.11). Catalysed by acetylornithine/N-succinyldiaminopimelate aminotransferase: RGQ13_17135.
(5) N-Acetylornithine <=> L-Ornithine. N-Acetylornithine + H2O <=> Acetate + L-Ornithine (R00669, EC 3.5.1.16). Catalysed by acetylornithine deacetylase: argE (RGQ13_18570).

Guanine ribonucleotide biosynthesis, IMP => GDP,GTP (module M00050, complete in this genome)
(1) IMP <=> Xanthosine 5'-phosphate. IMP + NAD+ + H2O <=> Xanthosine 5'-phosphate + NADH + H+ (R01130, EC 1.1.1.205). Catalysed by IMP dehydrogenase: guaB (RGQ13_15885).
(2) Xanthosine 5'-phosphate <=> GMP. ATP + Xanthosine 5'-phosphate + Ammonia <=> AMP + Diphosphate + GMP (R01230, EC 6.3.5.2). Catalysed by GMP synthase (glutamine-hydrolysing): guaA (RGQ13_15880). Alternatively: ATP + Xanthosine 5'-phosphate + L-Glutamine + H2O <=> AMP + Diphosphate + GMP + L-Glutamate (R01231, EC 6.3.5.2). Catalysed by GMP synthase (glutamine-hydrolysing): guaA.
(3) GMP <=> GDP. ATP + GMP <=> ADP + GDP (R00332, EC 2.7.4.8). Catalysed by guanylate kinase: gmk (RGQ13_01435).
(4) GDP <=> GTP. ATP + GDP <=> ADP + GTP (R00330, EC 2.7.4.6). Catalysed by nucleoside-diphosphate kinase: ndk.

Pyrimidine ribonucleotide biosynthesis, UMP => UDP/UTP,CDP/CTP (module M00052, complete in this genome)
(1) UMP <=> UDP. ATP + UMP <=> ADP + UDP (R00158, EC 2.7.4.22). Catalysed by uridylate kinase: pyrH (RGQ13_06830).
(2) UDP <=> UTP. ATP + UDP <=> ADP + UTP (R00156, EC 2.7.4.6). Catalysed by nucleoside-diphosphate kinase: ndk.
(3) UTP <=> CTP. ATP + UTP + Ammonia <=> ADP + Orthophosphate + CTP (R00571, EC 6.3.4.2). Catalysed by CTP synthase: RGQ13_15220. Alternatively: ATP + UTP + L-Glutamine + H2O <=> ADP + Orthophosphate + CTP + L-Glutamate (R00573, EC 6.3.4.2). Catalysed by CTP synthase: RGQ13_15220.
(4) CTP <=> CDP. ATP + CDP <=> ADP + CTP (R00570, EC 2.7.4.6). Catalysed by nucleoside-diphosphate kinase: ndk.

Glucuronate degradation, glucuronate => pyruvate + glyceraldehyde-3P (module M00061, complete in this genome)
(1) D-Glucuronate <=> D-Fructuronate (R01482, EC 5.3.1.12). Catalysed by glucuronate isomerase: uxaC (RGQ13_02190).
(2) D-Fructuronate <=> D-Mannonate. D-Mannonate + NAD+ <=> D-Fructuronate + NADH + H+ (R02454, EC 1.1.1.57). Catalysed by fructuronate reductase: RGQ13_02180.
(3) D-Mannonate <=> 2-Dehydro-3-deoxy-D-gluconate. D-Mannonate <=> 2-Dehydro-3-deoxy-D-gluconate + H2O (R05606, EC 4.2.1.8). Catalysed by mannonate dehydratase: uxuA (RGQ13_02195).
(4) 2-Dehydro-3-deoxy-D-gluconate <=> 2-Dehydro-3-deoxy-6-phospho-D-gluconate. ATP + 2-Dehydro-3-deoxy-D-gluconate <=> ADP + 2-Dehydro-3-deoxy-6-phospho-D-gluconate (R01541, EC 2.7.1.45). Catalysed by 2-dehydro-3-deoxygluconokinase: RGQ13_02185, RGQ13_02430.
(5) 2-Dehydro-3-deoxy-6-phospho-D-gluconate <=> Pyruvate + D-Glyceraldehyde 3-phosphate. 2-Dehydro-3-deoxy-6-phospho-D-gluconate <=> D-Glyceraldehyde 3-phosphate + Pyruvate (R05605, EC 4.1.2.14). Catalysed by 2-dehydro-3-deoxyphosphogluconate aldolase / (4S)-4-hydroxy-2-oxoglutarate aldolase: RGQ13_10010.

Histidine degradation, histidine => N-formiminoglutamate => glutamate (module M00045, complete in this genome)
(1) L-Histidine <=> Urocanate. L-Histidine <=> Urocanate + Ammonia (R01168, EC 4.3.1.3). Catalysed by histidine ammonia-lyase: hutH (RGQ13_16795).
(2) Urocanate <=> 4-Imidazolone-5-propanoate. 4-Imidazolone-5-propanoate <=> Urocanate + H2O (R02914, EC 4.2.1.49). Catalysed by urocanate hydratase: RGQ13_16800.
(3) 4-Imidazolone-5-propanoate <=> N-Formimino-L-glutamate. 4-Imidazolone-5-propanoate + H2O <=> N-Formimino-L-glutamate (R02288, EC 3.5.2.7). Catalysed by imidazolonepropionase: hutI (RGQ13_16630).
(4) N-Formimino-L-glutamate <=> N-Formyl-L-glutamate. N-Formimino-L-glutamate + H2O <=> N-Formyl-L-glutamate + Ammonia (R02286, EC 3.5.3.13). Catalysed by formimidoylglutamate deiminase: RGQ13_00450.
(5) N-Formyl-L-glutamate <=> L-Glutamate. N-Formyl-L-glutamate + H2O <=> Formate + L-Glutamate (R00525, EC 3.5.1.68). Catalysed by N-formylglutamate deformylase: hutG (RGQ13_00445).

Coenzyme A biosynthesis, pantothenate => CoA (module M00120, complete in this genome)
(1) Pantothenate <=> D-4'-Phosphopantothenate. ATP + Pantothenate <=> ADP + D-4'-Phosphopantothenate (R03018, EC 2.7.1.33). Catalysed by type III pantothenate kinase: RGQ13_17535.
(2) D-4'-Phosphopantothenate <=> (R)-4'-Phosphopantothenoyl-L-cysteine. CTP + D-4'-Phosphopantothenate + L-Cysteine <=> CMP + Diphosphate + (R)-4'-Phosphopantothenoyl-L-cysteine (R04231, EC 6.3.2.5). Catalysed by phosphopantothenoylcysteine decarboxylase / phosphopantothenate---cysteine ligase: coaBC (RGQ13_17660).
(3) (R)-4'-Phosphopantothenoyl-L-cysteine <=> Pantetheine 4'-phosphate. (R)-4'-Phosphopantothenoyl-L-cysteine <=> Pantetheine 4'-phosphate + CO2 (R03269, EC 4.1.1.36). Catalysed by phosphopantothenoylcysteine decarboxylase / phosphopantothenate---cysteine ligase: coaBC.
(4) Pantetheine 4'-phosphate <=> Dephospho-CoA. ATP + Pantetheine 4'-phosphate <=> Diphosphate + Dephospho-CoA (R03035, EC 2.7.7.3). Catalysed by pantetheine-phosphate adenylyltransferase: coaD (RGQ13_17710).
(5) Dephospho-CoA <=> CoA. ATP + Dephospho-CoA <=> ADP + CoA (R00130, EC 2.7.1.24). Catalysed by dephospho-CoA kinase: coaE (RGQ13_03110).

Biotin biosynthesis, pimeloyl-ACP/CoA => biotin (module M00123, complete in this genome)
(1) Pimeloyl-[acyl-carrier protein] <=> 8-Amino-7-oxononanoate. Pimeloyl-[acyl-carrier protein] + L-Alanine <=> 8-Amino-7-oxononanoate + Acyl-carrier protein + CO2 (R10124, EC 2.3.1.47). Catalysed by 8-amino-7-oxononanoate synthase: RGQ13_10100.
(2) New starting compound: Pimeloyl-CoA <=> 8-Amino-7-oxononanoate. Pimeloyl-CoA + L-Alanine <=> 8-Amino-7-oxononanoate + CoA + CO2 (R03210, EC 2.3.1.47). Catalysed by 8-amino-7-oxononanoate synthase: RGQ13_10100.
(3) 8-Amino-7-oxononanoate <=> 7,8-Diaminononanoate. S-Adenosyl-L-methionine + 8-Amino-7-oxononanoate <=> S-Adenosyl-4-methylthio-2-oxobutanoate + 7,8-Diaminononanoate (R03231, EC 2.6.1.62). Catalysed by adenosylmethionine---8-amino-7-oxononanoate aminotransferase: bioA (RGQ13_10090).
(4) 7,8-Diaminononanoate <=> Dethiobiotin. ATP + 7,8-Diaminononanoate + CO2 <=> ADP + Orthophosphate + Dethiobiotin (R03182, EC 6.3.3.3). Catalysed by dethiobiotin synthetase: bioD (RGQ13_10110).
(5) Dethiobiotin <=> Biotin. Dethiobiotin + Sulfur donor + 2 S-Adenosyl-L-methionine + 2 e- + 2 H+ <=> Biotin + 2 L-Methionine + 2 5'-Deoxyadenosine (R01078, EC 2.8.1.6). Catalysed by biotin synthase: bioB (RGQ13_10095).

Molybdenum cofactor biosynthesis, GTP => molybdenum cofactor (module M00880, complete in this genome)
(1) GTP <=> (8S)-3',8-Cyclo-7,8-dihydroguanosine 5'-triphosphate. GTP + S-Adenosyl-L-methionine + Reduced acceptor <=> (8S)-3',8-Cyclo-7,8-dihydroguanosine 5'-triphosphate + 5'-Deoxyadenosine + L-Methionine + Acceptor (R09394, EC 4.1.99.22). Catalysed by GTP 3',8-cyclase: moaA (RGQ13_15510).
(2) (8S)-3',8-Cyclo-7,8-dihydroguanosine 5'-triphosphate <=> Precursor Z. (8S)-3',8-Cyclo-7,8-dihydroguanosine 5'-triphosphate + H2O <=> Precursor Z + Diphosphate (R11372, EC 4.6.1.17). Catalysed by cyclic pyranopterin monophosphate synthase: moaC (RGQ13_15525).
(3) Precursor Z <=> Molybdopterin. Precursor Z + 2 Thiocarboxy-[sulfur-carrier protein] <=> Molybdopterin + 2 Sulfur-carrier protein (R09395, EC 2.8.1.12). Catalysed by molybdopterin synthase catalytic subunit: moaE (RGQ13_15535).
(4) Molybdopterin <=> Adenylated molybdopterin. ATP + Molybdopterin <=> Diphosphate + Adenylated molybdopterin (R09726, EC 2.7.7.75). Catalysed by molybdopterin adenylyltransferase: moaB (RGQ13_15520).
(5) Adenylated molybdopterin <=> Molybdoenzyme molybdenum cofactor. Adenylated molybdopterin + Molybdate <=> Molybdoenzyme molybdenum cofactor + AMP + H2O (R09735, EC 2.10.1.1). Catalysed by molybdopterin molybdotransferase: RGQ13_15500.

Adenine ribonucleotide biosynthesis, IMP => ADP,ATP (module M00049, complete in this genome)
(1) IMP <=> N6-(1,2-Dicarboxyethyl)-AMP. GTP + IMP + L-Aspartate <=> GDP + Orthophosphate + N6-(1,2-Dicarboxyethyl)-AMP (R01135, EC 6.3.4.4). Catalysed by adenylosuccinate synthase: RGQ13_01135.
(2) N6-(1,2-Dicarboxyethyl)-AMP <=> AMP. N6-(1,2-Dicarboxyethyl)-AMP <=> Fumarate + AMP (R01083, EC 4.3.2.2). Catalysed by adenylosuccinate lyase: purB (RGQ13_10650).
(3) AMP <=> ADP. ATP + AMP <=> 2 ADP (R00127, EC 2.7.4.3). Catalysed by adenylate kinase: adk (RGQ13_05995).
(4) ADP <=> ATP. ATP + NDP <=> ADP + Nucleoside triphosphate (R00331, EC 2.7.4.6). Catalysed by nucleoside-diphosphate kinase: ndk.

CMP-KDO biosynthesis, ribulose-5P => CMP-KDO (module M00063, complete in this genome)
(1) D-Ribulose 5-phosphate <=> D-Arabinose 5-phosphate. D-Arabinose 5-phosphate <=> D-Ribulose 5-phosphate (R01530, EC 5.3.1.13). Catalysed by arabinose-5-phosphate isomerase: RGQ13_02835.
(2) D-Arabinose 5-phosphate <=> 3-Deoxy-D-manno-octulosonate 8-phosphate. 3-Deoxy-D-manno-octulosonate 8-phosphate + Orthophosphate <=> Phosphoenolpyruvate + D-Arabinose 5-phosphate + H2O (R03254, EC 2.5.1.55). Catalysed by 2-dehydro-3-deoxyphosphooctonate aldolase (KDO 8-P synthase): kdsA (RGQ13_06930).
(3) 3-Deoxy-D-manno-octulosonate 8-phosphate <=> 3-Deoxy-D-manno-octulosonate. 3-Deoxy-D-manno-octulosonate 8-phosphate + H2O <=> 3-Deoxy-D-manno-octulosonate + Orthophosphate (R03350, EC 3.1.3.45). Catalysed by 3-deoxy-D-manno-octulosonate 8-phosphate phosphatase (KDO 8-P phosphatase): kdsC (RGQ13_02830).
(4) 3-Deoxy-D-manno-octulosonate <=> CMP-3-deoxy-D-manno-octulosonate. CTP + 3-Deoxy-D-manno-octulosonate <=> Diphosphate + CMP-3-deoxy-D-manno-octulosonate (R03351, EC 2.7.7.38). Catalysed by 3-deoxy-manno-octulosonate cytidylyltransferase (CMP-KDO synthetase): kdsB (RGQ13_06785).

C1-unit interconversion, prokaryotes (module M00140, complete in this genome)
(1) Tetrahydrofolate <=> 5,10-Methylenetetrahydrofolate. 5,10-Methylenetetrahydrofolate + Glycine + H2O <=> Tetrahydrofolate + L-Serine (R00945, EC 2.1.2.1). Catalysed by glycine hydroxymethyltransferase: glyA (RGQ13_14890).
(2) 5,10-Methylenetetrahydrofolate <=> 5,10-Methenyltetrahydrofolate. 5,10-Methylenetetrahydrofolate + NADP+ <=> 5,10-Methenyltetrahydrofolate + NADPH (R01220, EC 1.5.1.5). Catalysed by methylenetetrahydrofolate dehydrogenase (NADP+) / methenyltetrahydrofolate cyclohydrolase: folD (RGQ13_04030), folD (RGQ13_05835).
(3) 5,10-Methenyltetrahydrofolate <=> 10-Formyltetrahydrofolate. 5,10-Methenyltetrahydrofolate + H2O <=> 10-Formyltetrahydrofolate + H+ (R01655, EC 3.5.4.9). Catalysed by methylenetetrahydrofolate dehydrogenase (NADP+) / methenyltetrahydrofolate cyclohydrolase: folD.
(4) 10-Formyltetrahydrofolate <=> Tetrahydrofolate. Tetrahydrofolate + Formate + ATP <=> ADP + Orthophosphate + 10-Formyltetrahydrofolate (R00943, EC 6.3.4.3). Catalysed by formate--tetrahydrofolate ligase: RGQ13_03650.

Assimilatory sulfate reduction, sulfate => H2S (module M00176, complete in this genome)
(1) Sulfate <=> Adenylyl sulfate. ATP + Sulfate <=> Diphosphate + Adenylyl sulfate (R00529, EC 2.7.7.4). Catalysed by sulfate adenylyltransferase subunit 1: cysN (RGQ13_13975); sulfate adenylyltransferase subunit 2: cysD (RGQ13_13980).
(2) Adenylyl sulfate <=> 3'-Phosphoadenylyl sulfate. ATP + Adenylyl sulfate <=> ADP + 3'-Phosphoadenylyl sulfate (R00509, EC 2.7.1.25). Catalysed by adenylylsulfate kinase: cysC (RGQ13_13965).
(3) 3'-Phosphoadenylyl sulfate <=> Sulfite. Thioredoxin + 3'-Phosphoadenylyl sulfate <=> Thioredoxin disulfide + Sulfite + Adenosine 3',5'-bisphosphate (R02021, EC 1.8.4.8). Catalysed by phosphoadenosine phosphosulfate reductase: RGQ13_16460.
(4) Sulfite <=> Hydrogen sulfide. Hydrogen sulfide + 3 NADP+ + 3 H2O <=> Sulfite + 3 NADPH + 3 H+ (R00858, EC 1.8.1.2). Catalysed by sulfite reductase (NADPH) flavoprotein alpha-component: RGQ13_16470; sulfite reductase (NADPH) hemoprotein beta-component: cysI (RGQ13_16465).

Glycine cleavage system (module M00621, complete in this genome)
(1) Glycine + Lipoylprotein <=> [Protein]-S8-aminomethyldihydrolipoyllysine + CO2 (R03425, EC 1.4.4.2). Catalysed by glycine cleavage system P protein (glycine dehydrogenase): gcvP (RGQ13_04505).
(2) [Protein]-S8-aminomethyldihydrolipoyllysine + Tetrahydrofolate <=> Dihydrolipoylprotein + 5,10-Methylenetetrahydrofolate + Ammonia (R04125, EC 2.1.2.10). Catalysed by glycine cleavage system T protein (aminomethyltransferase): gcvT (RGQ13_04495), RGQ13_17970, RGQ13_18025.
(3) Dihydrolipoylprotein <=> Lipoylprotein. Dihydrolipoylprotein + NAD+ <=> Lipoylprotein + NADH + H+ (R03815, EC 1.8.1.4). Catalysed by dihydrolipoyl dehydrogenase: lpdA.
(4) From the substrate of step 2: Glycine + Tetrahydrofolate <=> Ammonia + 5,10-Methylenetetrahydrofolate. Glycine + Tetrahydrofolate + NAD+ <=> 5,10-Methylenetetrahydrofolate + Ammonia + CO2 + NADH + H+ (R01221, EC 1.4.1.27). Catalysed by glycine cleavage system P protein (glycine dehydrogenase): gcvP; dihydrolipoyl dehydrogenase: lpdA; glycine cleavage system T protein (aminomethyltransferase): gcvT, RGQ13_17970, RGQ13_18025; glycine cleavage system H protein: gcvH (RGQ13_04500).

Galactose degradation, Leloir pathway, galactose => alpha-D-glucose-1P (module M00632, complete in this genome)
(1) D-Galactose <=> alpha-D-Galactose (R10619, EC 5.1.3.3). Catalysed by aldose 1-epimerase: RGQ13_16895.
(2) alpha-D-Galactose <=> alpha-D-Galactose 1-phosphate. ATP + alpha-D-Galactose <=> ADP + alpha-D-Galactose 1-phosphate (R01092, EC 2.7.1.6). Catalysed by galactokinase: galK (RGQ13_16910).
(3) alpha-D-Galactose 1-phosphate + UDP-glucose <=> UDP-alpha-D-galactose + D-Glucose 1-phosphate. UDP-glucose + alpha-D-Galactose 1-phosphate <=> D-Glucose 1-phosphate + UDP-alpha-D-galactose (R00955, EC 2.7.7.12). Catalysed by UDPglucose--hexose-1-phosphate uridylyltransferase: RGQ13_16915.
(4) UDP-alpha-D-galactose <=> UDP-glucose. UDP-glucose <=> UDP-alpha-D-galactose (R00291, EC 5.1.3.2). Catalysed by UDP-glucose 4-epimerase: galE (RGQ13_14270), galE (RGQ13_16900).

Leucine biosynthesis, 2-oxoisovalerate => 2-oxoisocaproate (module M00432, complete in this genome)
(1) 3-Methyl-2-oxobutanoic acid + Acetyl-CoA <=> alpha-Isopropylmalate. alpha-Isopropylmalate + CoA <=> Acetyl-CoA + 3-Methyl-2-oxobutanoic acid + H2O (R01213, EC 2.3.3.13). Catalysed by 2-isopropylmalate synthase: leuA (RGQ13_03810).
(2) alpha-Isopropylmalate => (2R,3S)-3-Isopropylmalate. alpha-Isopropylmalate <=> 2-Isopropylmaleate + H2O (R03968, EC 4.2.1.33). Catalysed by 3-isopropylmalate/(R)-2-methylmalate dehydratase large subunit: leuC (RGQ13_03800), RGQ13_18850, leuC (RGQ13_19025); 3-isopropylmalate/(R)-2-methylmalate dehydratase small subunit: leuD (RGQ13_03795), RGQ13_18845, leuD (RGQ13_19020). Then: (2R,3S)-3-Isopropylmalate <=> 2-Isopropylmaleate + H2O (R04001, EC 4.2.1.33). Catalysed by 3-isopropylmalate/(R)-2-methylmalate dehydratase large subunit: leuC, RGQ13_18850; 3-isopropylmalate/(R)-2-methylmalate dehydratase small subunit: leuD, RGQ13_18845.
(3) (2R,3S)-3-Isopropylmalate <=> 4-Methyl-2-oxopentanoate. (2R,3S)-3-Isopropylmalate + NAD+ <=> (2S)-2-Isopropyl-3-oxosuccinate + NADH + H+ (R04426, EC 1.1.1.85). Catalysed by 3-isopropylmalate dehydrogenase: leuB (RGQ13_03805). Then: 4-Methyl-2-oxopentanoate + CO2 <=> (2S)-2-Isopropyl-3-oxosuccinate (R01652). Non-enzymatic.

Fatty acid biosynthesis, initiation (module M00082, complete in this genome)
(1) Acetyl-CoA <=> Malonyl-CoA. ATP + Acetyl-CoA + HCO3- <=> ADP + Orthophosphate + Malonyl-CoA (R00742, EC 6.4.1.2). Catalysed by acetyl-CoA carboxylase, biotin carboxylase subunit: accC (RGQ13_17080); acetyl-CoA carboxylase carboxyl transferase subunit alpha: accA (RGQ13_06900); acetyl-CoA carboxylase carboxyl transferase subunit beta: accD (RGQ13_05765); acetyl-CoA carboxylase biotin carboxyl carrier protein: accB (RGQ13_17075).
(2) Malonyl-CoA <=> Malonyl-[acyl-carrier protein]. Malonyl-CoA + Acyl-carrier protein <=> CoA + Malonyl-[acyl-carrier protein] (R01626, EC 2.3.1.39). Catalysed by [acyl-carrier-protein] S-malonyltransferase: fabD (RGQ13_11975).
(3) From the substrate of step 1: Acetyl-CoA <=> Acetyl-[acyl-carrier protein]. Reaction R01624.
(4) Acetyl-[acyl-carrier protein] + Malonyl-[acyl-carrier protein] <=> Acetoacetyl-[acp]. Reaction R04355 (fabB, fabF), as in step 1 of module M00083.
Alternative to steps 3-4: Acetyl-CoA + Malonyl-[acyl-carrier protein] <=> Acetoacetyl-[acp]. Acetyl-CoA + Malonyl-[acyl-carrier protein] <=> Acetoacetyl-[acp] + CoA + CO2 (R10707, EC 2.3.1.180). Catalysed by 3-oxoacyl-[acyl-carrier-protein] synthase III: RGQ13_11980, RGQ13_15435.

dTDP-L-Rha biosynthesis, Glc-1P => dTDP-L-Rha (module M00793, complete in this genome)
(1) D-Glucose 1-phosphate <=> dTDP-glucose. dTTP + D-Glucose 1-phosphate <=> Diphosphate + dTDP-glucose (R02328, EC 2.7.7.24). Catalysed by glucose-1-phosphate thymidylyltransferase: rfbA (RGQ13_14420).
(2) dTDP-glucose <=> dTDP-4-oxo-6-deoxy-D-glucose. dTDP-glucose <=> dTDP-4-oxo-6-deoxy-D-glucose + H2O (R06513, EC 4.2.1.46). Catalysed by dTDP-glucose 4,6-dehydratase: rfbB (RGQ13_14405).
(3) dTDP-4-oxo-6-deoxy-D-glucose <=> dTDP-4-dehydro-beta-L-rhamnose (R06514, EC 5.1.3.13). Catalysed by dTDP-4-dehydrorhamnose 3,5-epimerase: rfbC (RGQ13_14415).
(4) dTDP-4-dehydro-beta-L-rhamnose <=> dTDP-L-rhamnose. dTDP-L-rhamnose + NADP+ <=> dTDP-4-dehydro-beta-L-rhamnose + NADPH + H+ (R02777, EC 1.1.1.133). Catalysed by dTDP-4-dehydrorhamnose reductase: rfbD (RGQ13_14410).

Lipoic acid biosynthesis, plants and bacteria, octanoyl-ACP => dihydrolipoyl-E2/H (module M00881, complete in this genome)
(1) Octanoyl-[acp] <=> [Lipoyl-carrier protein E2]-N6-octanoyl-L-lysine. Octanoyl-[acp] + Lipoyl-carrier protein E2 <=> [Lipoyl-carrier protein E2]-N6-octanoyl-L-lysine + Acyl-carrier protein (R12427, EC 2.3.1.181). Catalysed by lipoyl(octanoyl) transferase: lipB (RGQ13_14140).
(2) [Lipoyl-carrier protein E2]-N6-octanoyl-L-lysine <=> Enzyme N6-(dihydrolipoyl)lysine. [Lipoyl-carrier protein E2]-N6-octanoyl-L-lysine + [Fe-S] cluster scaffold protein carrying a [4Fe-4S]2+ cluster + 2 S-Adenosyl-L-methionine + 2 Reduced [2Fe-2S] ferredoxin + 8 H+ <=> Enzyme N6-(dihydrolipoyl)lysine + [Fe-S] cluster scaffold protein + 2 Hydrogen sulfide + 4 Fe2+ + 2 L-Methionine + 2 5'-Deoxyadenosine + 2 Oxidized [2Fe-2S] ferredoxin (R12423, EC 2.8.1.8). Catalysed by lipoyl synthase: lipA (RGQ13_14145).
(3) From the substrate of step 1: Octanoyl-[acp] <=> [Glycine cleavage system H]-N6-octanoyl-L-lysine. Octanoyl-[acp] + Glycine cleavage system H <=> [Glycine cleavage system H]-N6-octanoyl-L-lysine + Acyl-carrier protein (R12428, EC 2.3.1.181). Catalysed by lipoyl(octanoyl) transferase: lipB.
(4) [Glycine cleavage system H]-N6-octanoyl-L-lysine <=> Dihydrolipoylprotein. [Glycine cleavage system H]-N6-octanoyl-L-lysine + [Fe-S] cluster scaffold protein carrying a [4Fe-4S]2+ cluster + 2 S-Adenosyl-L-methionine + 2 Reduced [2Fe-2S] ferredoxin + 8 H+ <=> Dihydrolipoylprotein + [Fe-S] cluster scaffold protein + 2 Hydrogen sulfide + 4 Fe2+ + 2 L-Methionine + 2 5'-Deoxyadenosine + 2 Oxidized [2Fe-2S] ferredoxin (R12424, EC 2.8.1.8). Catalysed by lipoyl synthase: lipA.

Guanine ribonucleotide degradation, GMP => Urate (module M00959, complete in this genome)
(1) GMP <=> Guanosine. GMP + H2O <=> Guanosine + Orthophosphate (R01227, EC 3.1.3.5, 3.1.3.-). Catalysed by 5'/3'-nucleotidase: surE; GMP/IMP 5'-nucleotidase: yrfG.
(2) Guanosine <=> Guanine. Guanosine + Orthophosphate <=> Guanine + alpha-D-Ribose 1-phosphate (R02147, EC 2.4.2.1). Catalysed by purine-nucleoside phosphorylase: deoD; purine-nucleoside/S-methyl-5'-thioadenosine phosphorylase / adenosine deaminase: pgeF.
(3) Guanine <=> Xanthine. Guanine + H2O <=> Xanthine + Ammonia (R01676, EC 3.5.4.3). Catalysed by guanine deaminase: guaD (RGQ13_01540).
(4) Xanthine <=> Urate. Reaction R02103 (xdhA, xdhB), as in step 7 of module M00958.

UDP-MurNAc biosynthesis, anhMurNAc => UDP-MurNAc (module M00996, complete in this genome)
(1) 1,6-Anhydro-N-acetyl-beta-muramate <=> N-Acetylmuramic acid 6-phosphate. ATP + 1,6-Anhydro-N-acetyl-beta-muramate + H2O <=> ADP + N-Acetylmuramic acid 6-phosphate (R12755, EC 2.7.1.170). Catalysed by anhydro-N-acetylmuramic acid kinase: RGQ13_16315.
(2) N-Acetylmuramic acid 6-phosphate <=> N-Acetylmuramate. N-Acetylmuramic acid 6-phosphate + H2O <=> N-Acetylmuramate + Orthophosphate (R11785, EC 3.1.3.105). Catalysed by N-acetyl-D-muramate 6-phosphate phosphatase: RGQ13_12095.
(3) N-Acetylmuramate <=> N-Acetylmuramic acid alpha-1-phosphate. N-Acetylmuramate + ATP <=> N-Acetylmuramic acid alpha-1-phosphate + ADP (R11024, EC 2.7.1.221). Catalysed by N-acetylmuramate 1-kinase: RGQ13_16025.
(4) N-Acetylmuramic acid alpha-1-phosphate <=> UDP-N-acetylmuramate. N-Acetylmuramic acid alpha-1-phosphate + UTP <=> UDP-N-acetylmuramate + Diphosphate (R11025, EC 2.7.7.99). Catalysed by N-acetyl-alpha-D-muramate 1-phosphate uridylyltransferase: RGQ13_16020.

Serine biosynthesis, glycerate-3P => serine (module M00020, complete in this genome)
(1) 3-Phospho-D-glycerate <=> 3-Phosphonooxypyruvate. 3-Phospho-D-glycerate + NAD+ <=> 3-Phosphonooxypyruvate + NADH + H+ (R01513, EC 1.1.1.95). Catalysed by D-3-phosphoglycerate dehydrogenase / 2-oxoglutarate reductase: serA (RGQ13_04455).
(2) 3-Phosphonooxypyruvate <=> O-Phospho-L-serine. O-Phospho-L-serine + 2-Oxoglutarate <=> 3-Phosphonooxypyruvate + L-Glutamate (R04173, EC 2.6.1.52). Catalysed by phosphoserine aminotransferase: serC.
(3) O-Phospho-L-serine <=> L-Serine. O-Phospho-L-serine + H2O <=> L-Serine + Orthophosphate (R00582, EC 3.1.3.3). Catalysed by phosphoserine phosphatase: serB (RGQ13_05230).

Proline biosynthesis, glutamate => proline (module M00015, complete in this genome)
(1) L-Glutamate <=> L-Glutamyl 5-phosphate. ATP + L-Glutamate <=> ADP + L-Glutamyl 5-phosphate (R00239, EC 2.7.2.11). Catalysed by glutamate 5-kinase: proB (RGQ13_19495).
(2) L-Glutamyl 5-phosphate <=> L-Glutamate 5-semialdehyde. L-Glutamate 5-semialdehyde + Orthophosphate + NADP+ <=> L-Glutamyl 5-phosphate + NADPH + H+ (R03313, EC 1.2.1.41). Catalysed by glutamate-5-semialdehyde dehydrogenase: RGQ13_19490.
(3) L-Glutamate 5-semialdehyde <=> (S)-1-Pyrroline-5-carboxylate. L-Glutamate 5-semialdehyde <=> (S)-1-Pyrroline-5-carboxylate + H2O (R03314). Non-enzymatic.
(4) (S)-1-Pyrroline-5-carboxylate <=> L-Proline. L-Proline + NADP+ <=> (S)-1-Pyrroline-5-carboxylate + NADPH + H+ (R01251, EC 1.5.1.2). Catalysed by pyrroline-5-carboxylate reductase: proC (RGQ13_04300).

UDP-Glc biosynthesis, Glc => UDP-Glc (module M00549, complete in this genome)
(1) alpha-D-Glucose <=> alpha-D-Glucose 6-phosphate. Reaction R01786 (RGQ13_10005), as in step 1 of module M00001.
(2) alpha-D-Glucose 6-phosphate <=> D-Glucose 1-phosphate. D-Glucose 1-phosphate <=> alpha-D-Glucose 6-phosphate (R00959, EC 5.4.2.2). Catalysed by phosphoglucomutase: pgm (RGQ13_11145).
(3) D-Glucose 1-phosphate <=> UDP-glucose. UTP + D-Glucose 1-phosphate <=> Diphosphate + UDP-glucose (R00289, EC 2.7.7.9). Catalysed by UTP--glucose-1-phosphate uridylyltransferase: galU (RGQ13_05950).

Pyruvate oxidation, pyruvate => acetyl-CoA (module M00307, complete in this genome)
(1) Pyruvate + Thiamin diphosphate => 2-(alpha-Hydroxyethyl)thiamine diphosphate. Pyruvate + Thiamin diphosphate <=> 2-(alpha-Hydroxyethyl)thiamine diphosphate + CO2 (R00014, EC 1.2.4.1, 2.2.1.6). Catalysed by pyruvate dehydrogenase E1 component: aceE (RGQ13_03160); acetolactate synthase I/II/III large subunit: RGQ13_11520, RGQ13_14605; acetolactate synthase I/III small subunit: ilvN.
(2) 2-(alpha-Hydroxyethyl)thiamine diphosphate + Enzyme N6-(lipoyl)lysine <=> [Dihydrolipoyllysine-residue acetyltransferase] S-acetyldihydrolipoyllysine + Thiamin diphosphate (R03270, EC 1.2.4.1). Catalysed by pyruvate dehydrogenase E1 component: aceE.
(3) [Dihydrolipoyllysine-residue acetyltransferase] S-acetyldihydrolipoyllysine => Acetyl-CoA + Enzyme N6-(dihydrolipoyl)lysine. Acetyl-CoA + Enzyme N6-(dihydrolipoyl)lysine <=> CoA + [Dihydrolipoyllysine-residue acetyltransferase] S-acetyldihydrolipoyllysine (R02569, EC 2.3.1.12). Catalysed by pyruvate dehydrogenase E2 component (dihydrolipoyllysine-residue acetyltransferase): aceF (RGQ13_03165).
Alternative to steps 1-3: Pyruvate <=> Acetyl-CoA. Pyruvate + CoA + NAD+ <=> Acetyl-CoA + CO2 + NADH + H+ (R00209, EC 1.2.1.104). Catalysed by pyruvate dehydrogenase E1 component: aceE; dihydrolipoyl dehydrogenase: lpdA; pyruvate dehydrogenase E2 component (dihydrolipoyllysine-residue acetyltransferase): aceF. Alternatively: 2 Reduced ferredoxin + Acetyl-CoA + CO2 + 2 H+ <=> 2 Oxidized ferredoxin + Pyruvate + CoA (R01196, EC 1.2.7.11). Catalysed by 2-oxoglutarate/2-oxoacid ferredoxin oxidoreductase subunit alpha: RGQ13_08995; 2-oxoglutarate/2-oxoacid ferredoxin oxidoreductase subunit beta: RGQ13_08990.
(4) Enzyme N6-(dihydrolipoyl)lysine <=> Enzyme N6-(lipoyl)lysine. Reaction R07618 (lpdA), as in step 6 of module M00009.

Phosphatidylethanolamine (PE) biosynthesis, PA => PS => PE (module M00093, complete in this genome)
(1) Phosphatidate <=> CDP-diacylglycerol. CTP + Phosphatidate <=> Diphosphate + CDP-diacylglycerol (R01799, EC 2.7.7.41). Catalysed by phosphatidate cytidylyltransferase: RGQ13_06845.
(2) CDP-diacylglycerol <=> Phosphatidylserine. CDP-diacylglycerol + L-Serine <=> CMP + Phosphatidylserine (R01800, EC 2.7.8.8). Catalysed by CDP-diacylglycerol---serine O-phosphatidyltransferase: pssA (RGQ13_01905).
(3) Phosphatidylserine <=> Phosphatidylethanolamine. Phosphatidylserine <=> Phosphatidylethanolamine + CO2 (R02055, EC 4.1.1.65). Catalysed by phosphatidylserine decarboxylase: asd (RGQ13_01055).

Arginine biosynthesis, ornithine => arginine (module M00844, complete in this genome)
(1) Carbamoyl phosphate + L-Ornithine <=> L-Citrulline. Carbamoyl phosphate + L-Ornithine <=> Orthophosphate + L-Citrulline (R01398, EC 2.1.3.3). Catalysed by ornithine carbamoyltransferase: RGQ13_18555.
(2) L-Citrulline + L-Aspartate <=> N-(L-Arginino)succinate. ATP + L-Citrulline + L-Aspartate <=> AMP + Diphosphate + N-(L-Arginino)succinate (R01954, EC 6.3.4.5). Catalysed by argininosuccinate synthase: RGQ13_18550.
(3) N-(L-Arginino)succinate <=> L-Arginine + Fumarate. N-(L-Arginino)succinate <=> Fumarate + L-Arginine (R01086, EC 4.3.2.1). Catalysed by argininosuccinate lyase / amino-acid N-acetyltransferase: argH.
